Fructose and mannose metabolism in Staphylococcus aureus M0799
Subsystem of AGORA2 Staphylococcus aureus M0799, a genome-scale metabolic model of Staphylococcus aureus M0799, version 2.01. It holds 6 reactions and 6 genes.

1. D-Fructose 1-Phosphate D-Glyceraldehyde-3-Phosphate-Lyase (FBA2), EC 4.1.2.13
   D-Fructose 1-phosphate ⇌ Dihydroxyacetone phosphate + D-Glyceraldehyde  (cytosol)
   Genes: U3I_RS05100

2. Hexokinase (D-Mannose:ATP) (HEX4), EC 2.7.1.1, 2.7.1.7
   ATP + D-Mannose → ADP + H+ + D-Mannose 6-phosphate  (cytosol)

3. Mannose-6-Phosphate Isomerase (MAN6PI), EC 5.3.1.8
   D-Mannose 6-phosphate ⇌ D-Fructose 6-phosphate  (cytosol)
   Genes: U3I_RS07625 or U3I_RS05190

4. mannitol-1-phosphate 5-dehydrogenase (M1PD), EC 1.1.1.17
   D-Mannitol 1-phosphate + NAD+ ⇌ D-Fructose 6-phosphate + H+ + NADH  (cytosol)
   Genes: U3I_RS05245

5. Phosphomannomutase (PMANM), EC 5.4.2.8
   D-Mannose 1-phosphate ⇌ D-Mannose 6-phosphate  (cytosol)
   Genes: U3I_RS06880

6. Hexokinase (D-Fructose:ATP) (HEX7), EC 2.7.1.1, 2.7.1.4
   ATP + D-Fructose → ADP + D-Fructose 6-phosphate + H+  (cytosol)
   Genes: U3I_RS04650